Tyrosine metabolism in an organism or community that the file does not name
Subsystem of recon2 (opencobra/cobratoolbox), a genome-scale metabolic model of an organism or community that the file does not name. It holds 117 reactions and 61 genes.

1. tyrosine 3-monooxygenase
   dioxygen + 5,6,7,8-tetrahydrobiopterin + L-tyrosine => L-dopa + 4a-hydroxytetrahydrobiopterin  (cytosol)
   Genes: HGNC:11782

2. 3-Hydroxy-L-tyrosine carboxy-lyase, EC 4.1.1.28
   L-dopa + H+ => CO2 + dopaminium(1+)  (cytosol)
   Genes: HGNC:2719

3. 4-(2-Aminoethyl)-1,2-benzenediol:oxygen oxidoreductase(deaminating)(flavin-containing), EC 1.4.3.21, 1.4.3.4, 1.4.9.2
   dopaminium(1+) + H2O + dioxygen => 3,4-dihydroxyphenylacetaldehyde + hydrogen peroxide + ammonium  (cytosol)
   Genes: HGNC:549 or HGNC:550 or HGNC:6833 or HGNC:6834 or HGNC:80

4. 3,4-Dihydroxyphenylacetaldehyde:NAD+ oxidoreductase
   3,4-dihydroxyphenylacetaldehyde + H2O + NAD(1-) => (3,4-dihydroxyphenyl)acetate + 2 H+ + NADH(2-)  (cytosol)
   Genes: HGNC:405 or HGNC:409 or HGNC:410 or HGNC:411

5. 3,4-Dihydroxyphenylacetate:amet O-methyltransferase, EC 2.1.1.6
   (3,4-dihydroxyphenyl)acetate + S-adenosyl-L-methionine => S-adenosyl-L-homocysteine + H+ + homovanillic acid  (cytosol)
   Genes: HGNC:2228

6. 3,4-Dihydroxyphenylethyleneglycol:NAD+ oxidoreductase, EC 1.1.1.1
   3,4-dihydroxymandelaldehyde + H+ + NADH(2-) <=> 3,4-dihydroxyphenylethyleneglycol + NAD(1-)  (cytosol)
   Genes: HGNC:16354 or (HGNC:249 and HGNC:250) or (HGNC:249 and HGNC:251) or (HGNC:250 and HGNC:251) or HGNC:252 or HGNC:253 or HGNC:255 or HGNC:256

7. 3,4-Dihydroxymandelaldehyde:NAD+ oxidoreductase, EC 1.2.1.5
   3,4-dihydroxymandelaldehyde + H2O + NAD(1-) => 3,4-dihydroxymandelic acid + 2 H+ + NADH(2-)  (cytosol)
   Genes: HGNC:405 or HGNC:409 or HGNC:410

8. formaldehyde dehydrogenase, EC 1.1.1.284, 1.2.1.1
   formaldehyde + glutathionate(1-) + NAD(1-) <=> S-formylglutathionate(1-) + H+ + NADH(2-)  (cytosol)
   Genes: HGNC:253

9. S-Formylglutathione hydralase
   S-formylglutathionate(1-) + H2O => formate + glutathionate(1-) + H+  (cytosol)
   Genes: HGNC:3465

10. RE1916
   L-dopaquinone + glutathionate(1-) <=> 5-S-glutathionyl-L-DOPA  (cytosol)

11. RE2296
   dopamine o-quinone + glutathionate(1-) <=> 5-S-glutathionyl-dopamine  (cytosol)

12. RE2522
   adrenochrome + glutathionate(1-) <=> 5-S-glutathionyl-adrenochrome hydroquinone  (cytosol)

13. RE2523
   noradrenochrome + glutathionate(1-) <=> 5-S-glutathionyl-noradrenochrome hydroquinone  (cytosol)

14. RE2524
   L-dopachromate + glutathionate(1-) <=> 5-S-glutathionyl-dopachrome hydroquinone  (cytosol)

15. RE2525
   5,6-dihydroxyindole + glutathionate(1-) <=> 5-S-glutathionyl-aminochrome reduced  (cytosol)

16. RE3198
   L-dopachromate + H+ + NADH(2-) <=> leucodopachrome + NAD(1-)  (cytosol)

17. L-dopachrome isomerase 1
   2 leucodopachrome + dioxygen => 2 L-dopachromate + 2 H2O  (cytosol)
   Genes: HGNC:12442

18. Dopachrome tautomerase, EC 5.3.3.12
   L-dopachromate => 5,6-dihydroxyindole-2-carboxylate  (cytosol)
   Genes: HGNC:2709

19. Tyrosinase
   5,6-dihydroxyindole-2-carboxylate => Melanin  (cytosol)
   Genes: HGNC:12450 or HGNC:12442

20. RE3201
   5,6-dihydroxyindole-2-carboxylate + dioxygen => 5,6-indolequinone-2-carboxylate + hydrogen peroxide  (cytosol)

21. RE1653
   2 L-dopachromate + NADPH(4-) <=> 2 dopachrome o-semiquinone + H+ + NADP(3-)  (cytosol)

22. 3,4-Dihydroxyphenylacetaldehyde:NADP+ oxidoreductase
   3,4-dihydroxyphenylacetaldehyde + H2O + NADP(3-) => (3,4-dihydroxyphenyl)acetate + 2 H+ + NADPH(4-)  (cytosol)
   Genes: HGNC:405 or HGNC:410 or HGNC:411

23. Hydrogen peroxide synthesis (NADPH dependent), EC 1.6.3.1
   H+ + NADPH(4-) + dioxygen => hydrogen peroxide + NADP(3-)  (cytosol)
   Genes: HGNC:13273 or HGNC:3062

24. 3,4-Dihydroxymandelaldehyde:NADP+ oxidoreductase
   3,4-dihydroxymandelaldehyde + H2O + NADP(3-) => 3,4-dihydroxymandelic acid + 2 H+ + NADPH(4-)  (cytosol)
   Genes: HGNC:410 or HGNC:411

25. RE1651
   2 5,6-dihydroxyindole + H+ + NADPH(4-) <=> 2 aminochrome o-semiquinone + NADP(3-)  (cytosol)

26. 3-Methoxy-4-hydroxyphenylglycolaldehyde:NADP+ oxidoreductase
   3-Methoxy-4-hydroxyphenylglycolaldehyde + H2O + NADP(3-) => vanillylmandelate + 2 H+ + NADPH(4-)  (cytosol)
   Genes: HGNC:405 or HGNC:409 or HGNC:410 or HGNC:411

27. RE2520
   2 adrenochrome + NADPH(4-) <=> 2 adrenochrome o-semiquinone + H+ + NADP(3-)  (cytosol)

28. 4-Hydroxyphenylacetaldehyde:NADP+ oxidoreductase
   (4-hydroxyphenyl)acetaldehyde + H2O + NADP(3-) => 4-hydroxyphenylacetate + 2 H+ + NADPH(4-)  (cytosol)
   Genes: HGNC:405 or HGNC:409 or HGNC:410 or HGNC:411

29. RE2521
   2 noradrenochrome + NADPH(4-) <=> 2 noradrenochrome o-semiquinone + H+ + NADP(3-)  (cytosol)

30. 3-Methoxy-4-hydroxyphenylacetaldehyde:NAD+ oxidoreductase, EC 1.2.1.5
   (4-hydroxy-3-methoxyphenyl)acetaldehyde + H2O + NAD(1-) => 2 H+ + homovanillic acid + NADH(2-)  (cytosol)
   Genes: HGNC:405 or HGNC:409 or HGNC:410 or HGNC:411

31. 3-Methoxy-4-hydroxyphenylglycolaldehyde:NAD+ oxidoreductase, EC 1.2.1.5
   3-Methoxy-4-hydroxyphenylglycolaldehyde + H2O + NAD(1-) => vanillylmandelate + 2 H+ + NADH(2-)  (cytosol)
   Genes: HGNC:405 or HGNC:409 or HGNC:410 or HGNC:411

32. RE1927
   3,4-dihydroxyphenylacetaldehyde + dopaminium(1+) <=> norlaudanosoline + H2O  (cytosol)

33. dopamine beta-monooxygenase, EC 1.14.17.1
   L-ascorbate + dopaminium(1+) + dioxygen => dehydroascorbide(1-) + H2O + noradrenaline  (cytosol)
   Genes: HGNC:21063 or HGNC:2689

34. 4-[(1R)-2-Amino-1-hydroxyethyl]-1,2-benzenediol:oxygen oxidoreductase(deaminating)(flavin-containing), EC 1.4.3.4
   H2O + noradrenaline + dioxygen => 3,4-dihydroxymandelaldehyde + hydrogen peroxide + ammonium  (cytosol)
   Genes: HGNC:6833 or HGNC:6834

35. noradrenaline N-methyltransferase, EC 2.1.1.28
   S-adenosyl-L-methionine + noradrenaline => adrenaline + S-adenosyl-L-homocysteine + H+  (cytosol)
   Genes: HGNC:9160

36. 4-[(1R)-1-Hydroxy-2-(methylamino)ethyl]-1,2-benzenediol:oxygen oxidoreductase(deaminating)(flavin-containing), EC 1.4.3.4
   adrenaline + H2O + dioxygen => 3,4-dihydroxymandelaldehyde + hydrogen peroxide + methylammonium  (cytosol)
   Genes: HGNC:6833 or HGNC:6834

37. Methylamine oxidase, EC 1.4.3.21, 1.4.3.6
   H2O + methylammonium + dioxygen => formaldehyde + hydrogen peroxide + ammonium  (cytosol)
   Genes: HGNC:549 or HGNC:550 or HGNC:80

38. RE2130
   dopaminium(1+) + formaldehyde <=> 6,7-dihydroxy-1,2,3,4-tetrahydroisoquinoline + H2O  (cytosol)

39. RE2131
   adrenaline + formaldehyde <=> N-methyl-4,6,7-trihydroxy-1,2,3,4-tetrahydroisoquinoline + H2O + H+  (cytosol)

40. RE2132
   formaldehyde + noradrenaline <=> 4,6,7-trihydroxy-1,2,3,4-tetrahydroisoquinoline + H2O  (cytosol)

41. S-Adenosyl-L-methionine:catechol O-methyltransferase, EC 2.1.1.6
   adrenaline + S-adenosyl-L-methionine => S-adenosyl-L-homocysteine + H+ + L-Metanephrine  (cytosol)
   Genes: HGNC:26309

42. RN0013
   adrenaline + dioxygen => adrenochrome + 2 H2O + H+  (cytosol)

43. Norepinephrine Sulfotransferase
   noradrenaline + 3'-phosphonato-5'-adenylyl sulfate(4-) => H+ + Sulfate derivative of norepinephrine + adenosine 3',5'-bismonophosphate(4-)  (cytosol)
   Genes: HGNC:11455

44. S-Adenosyl-L-methionine:catechol O-methyltransferase, EC 2.1.1.6
   S-adenosyl-L-methionine + noradrenaline => S-adenosyl-L-homocysteine + H+ + L-Normetanephrine  (cytosol)
   Genes: HGNC:2228 or HGNC:26309

45. monoamine oxidase (L-Normetanephrine), EC 1.4.3.4
   H2O + L-Normetanephrine + dioxygen => 3-Methoxy-4-hydroxyphenylglycolaldehyde + hydrogen peroxide + ammonium  (cytosol)
   Genes: HGNC:6833 or HGNC:6834

46. Dopamine:amet O-methyltransferase, EC 2.1.1.6
   S-adenosyl-L-methionine + dopaminium(1+) => 3-Methoxytyramine + S-adenosyl-L-homocysteine + H+  (cytosol)
   Genes: HGNC:2228

47. 3-Methoxytyramine:oxygen oxidoreductase (deaminating), EC 1.4.3.4
   3-Methoxytyramine + H2O + dioxygen => (4-hydroxy-3-methoxyphenyl)acetaldehyde + hydrogen peroxide + ammonium  (cytosol)
   Genes: HGNC:6833 or HGNC:6834

48. RE1925
   3-Methoxytyramine + acetaldehyde <=> N-methylsalsolinol + H2O  (cytosol)

49. Dopamine Sulfotransferase, EC 2.8.2.1
   dopaminium(1+) + 3'-phosphonato-5'-adenylyl sulfate(4-) => dopamine 3-O-sulfate + H+ + adenosine 3',5'-bismonophosphate(4-)  (cytosol)
   Genes: HGNC:11453 or HGNC:11454 or HGNC:11455

50. RE1918
   acetaldehyde + dopaminium(1+) <=> (-)-Salsolinol + H2O  (cytosol)

51. RE1922
   (-)-Salsolinol + S-adenosyl-L-methionine => (-)-Salsoline + S-adenosyl-L-homocysteine + H+  (cytosol)

52. RE1923
   (-)-Salsolinol + S-adenosyl-L-methionine => N-methylsalsolinol + S-adenosyl-L-homocysteine + H+  (cytosol)

53. RE2384
   (-)-Salsolinol + S-adenosyl-L-methionine => (R)-1,2-dimethyl-5,6-dihydroxy-tetrahydroisoquinoline + S-adenosyl-L-homocysteine + H+  (cytosol)

54. RE1919
   dopaminium(1+) + pyruvate <=> salsolinol 1-carboxylate + H2O  (cytosol)

55. RE1920
   salsolinol 1-carboxylate + S-adenosyl-L-methionine => salsoline-1-carboxylate + S-adenosyl-L-homocysteine + H+  (cytosol)

56. Tyrosine:dopa oxidase (dopaquinone producing 2), EC 1.14.18.1
   2 L-dopa + dioxygen => 2 L-dopaquinone + 2 H2O  (cytosol)
   Genes: HGNC:12442

57. Dopaquinone isomerase 1
   L-dopaquinone => leucodopachrome + H+  (cytosol)

58. RE1915
   L-cysteine + L-dopaquinone <=> 5-S-cysteinyldopa  (cytosol)

59. RE1917
   5-S-cysteinyldopa + L-dopaquinone <=> L-dopa + 5-(S-L-cysteinyl)-dopaquinone  (cytosol)

60. RE2122
   L-dopa + S-adenosyl-L-methionine => 3-O-methyldopa + S-adenosyl-L-homocysteine + H+  (cytosol)

61. L-Tyrosine carboxy-lyase, EC 4.1.1.25, 4.1.1.28
   H+ + L-tyrosine => CO2 + tyraminium  (cytosol)
   Genes: HGNC:2719

62. Tyramine Sulfotransferase
   3'-phosphonato-5'-adenylyl sulfate(4-) + tyraminium => H+ + adenosine 3',5'-bismonophosphate(4-) + Tyramine O-sulfate  (cytosol)
   Genes: HGNC:11453 or HGNC:11455

63. Tyramine:oxygen oxidoreductase(deaminating)(flavin-containing) (cytosol), EC 1.4.3.21, 1.4.3.22, 1.4.3.4
   H2O + dioxygen + tyraminium => (4-hydroxyphenyl)acetaldehyde + hydrogen peroxide + ammonium  (cytosol)
   Genes: HGNC:6833 or HGNC:6834

64. RE2124, EC 2.1.1.27
   S-adenosyl-L-methionine + tyraminium => N-methyltyraminium + S-adenosyl-L-homocysteine + H+  (cytosol)

65. Tyrosine:dopa oxidase, EC 1.14.18.1
   dioxygen + 2 L-tyrosine => 2 L-dopa  (cytosol)
   Genes: HGNC:12442

66. tyrosine transaminase, EC 2.6.1.1, 2.6.1.5, 2.6.1.57
   2-oxoglutarate(2-) + L-tyrosine <=> 3-(4-hydroxyphenyl)pyruvate + L-glutamate(1-)  (cytosol)
   Genes: HGNC:11573 or HGNC:4432

67. 4-Hydroxyphenylpyruvate:oxygen oxidoreductase, EC 1.13.11.27
   3-(4-hydroxyphenyl)pyruvate + dioxygen => CO2 + homogentisate  (cytosol)
   Genes: HGNC:5147

68. Homogentisate:oxygen 1,2-oxidoreductase (decyclizing), EC 1.13.11.5
   homogentisate + dioxygen => 4-maleylacetoacetate + H+  (cytosol)
   Genes: HGNC:4892

69. maleylacetoacetate isomerase, EC 5.2.1.2
   4-maleylacetoacetate => 4-fumarylacetoacetate(2-)  (cytosol)
   Genes: HGNC:4643 or HGNC:4643 or HGNC:4643

70. fumarylacetoacetase, EC 3.7.1.2
   4-fumarylacetoacetate(2-) + H2O => acetoacetate + fumarate(2-) + H+  (cytosol)
   Genes: HGNC:3579

71. tyrosine transaminase, mitochondrial
   2-oxoglutarate(2-) + L-tyrosine <=> 3-(4-hydroxyphenyl)pyruvate + L-glutamate(1-)  (mitochondrion)
   Genes: HGNC:11573 or HGNC:4433

72. RE0908
   3,3-diiodo-L-thyronine 4-O-sulfate + H2O <=> 3,3'-diiodo-L-thyronine + H+ + sulfate  (Golgi apparatus)
   Genes: HGNC:11425

73. RE0916
   3,5-diiodo-L-thyronine 4-O-sulfate + H2O <=> 3,5-diiodo-L-thyronine + H+ + sulfate  (Golgi apparatus)
   Genes: HGNC:11425

74. RE0918
   3-monoiodo-L-thyronine 4-O-sulfate + H2O <=> 3-monoiodo-L-thyronine + H+ + sulfate  (Golgi apparatus)
   Genes: HGNC:11425

75. RE0908
   3,3-diiodo-L-thyronine 4-O-sulfate + H2O <=> 3,3'-diiodo-L-thyronine + H+ + sulfate  (endoplasmic reticulum)
   Genes: HGNC:11425

76. RE0923
   3,3'-diiodo-L-thyronine + UDP-alpha-D-glucuronate(3-) => 3,3-diiodo-L-thyronine-beta-D-glucuronoside + H+ + UDP(3-)  (endoplasmic reticulum)
   Genes: HGNC:12530 or HGNC:12531 or HGNC:12535 or HGNC:12536 or HGNC:12537 or HGNC:12538 or HGNC:12539 or HGNC:12541 or HGNC:12544 or HGNC:12545 or HGNC:12546 or HGNC:12547 or HGNC:12553 or HGNC:12554 or HGNC:13479

77. RE0916
   3,5-diiodo-L-thyronine 4-O-sulfate + H2O <=> 3,5-diiodo-L-thyronine + H+ + sulfate  (endoplasmic reticulum)
   Genes: HGNC:11425

78. RE0919
   3,5-diiodo-L-thyronine + UDP-alpha-D-glucuronate(3-) => 3,5-diiodo-L-thyronine-beta-D-glucuronoside + H+ + UDP(3-)  (endoplasmic reticulum)
   Genes: HGNC:12530 or HGNC:12531 or HGNC:12535 or HGNC:12536 or HGNC:12537 or HGNC:12538 or HGNC:12539 or HGNC:12541 or HGNC:12544 or HGNC:12545 or HGNC:12546 or HGNC:12547 or HGNC:12553 or HGNC:12554 or HGNC:13479

79. RE0918
   3-monoiodo-L-thyronine 4-O-sulfate + H2O <=> 3-monoiodo-L-thyronine + H+ + sulfate  (endoplasmic reticulum)
   Genes: HGNC:11425

80. RE0916
   3,5-diiodo-L-thyronine 4-O-sulfate + H2O <=> 3,5-diiodo-L-thyronine + H+ + sulfate  (cytosol)

81. RE0919
   3,5-diiodo-L-thyronine + UDP-alpha-D-glucuronate(3-) => 3,5-diiodo-L-thyronine-beta-D-glucuronoside + H+ + UDP(3-)  (cytosol)
   Genes: HGNC:12530

82. RE0908
   3,3-diiodo-L-thyronine 4-O-sulfate + H2O <=> 3,3'-diiodo-L-thyronine + H+ + sulfate  (cytosol)

83. RE0912
   3,3'-diiodo-L-thyronine + 3'-phosphonato-5'-adenylyl sulfate(4-) => 3,3-diiodo-L-thyronine 4-O-sulfate + H+ + adenosine 3',5'-bismonophosphate(4-)  (cytosol)
   Genes: HGNC:11455 or HGNC:14903

84. RE0923
   3,3'-diiodo-L-thyronine + UDP-alpha-D-glucuronate(3-) => 3,3-diiodo-L-thyronine-beta-D-glucuronoside + H+ + UDP(3-)  (cytosol)
   Genes: HGNC:12530

85. RE0918
   3-monoiodo-L-thyronine 4-O-sulfate + H2O <=> 3-monoiodo-L-thyronine + H+ + sulfate  (cytosol)

86. RE0920
   L-thyroxine + UDP-alpha-D-glucuronate(3-) => 3,5,3,5-tetraiodo-L-thyronine-beta-D-glucuronoside + H+ + UDP(3-)  (endoplasmic reticulum)
   Genes: HGNC:12530 or HGNC:12531 or HGNC:12535 or HGNC:12536 or HGNC:12537 or HGNC:12538 or HGNC:12539 or HGNC:12541 or HGNC:12544 or HGNC:12545 or HGNC:12546 or HGNC:12547 or HGNC:12553 or HGNC:12554 or HGNC:13479

87. RE0921
   3,3,5 - triiodothyronine + UDP-alpha-D-glucuronate(3-) => 3,3,5-triiodo-L-thyronine-beta-D-glucuronoside + H+ + UDP(3-)  (cytosol)
   Genes: HGNC:12530

88. RE0921
   3,3,5 - triiodothyronine + UDP-alpha-D-glucuronate(3-) => 3,3,5-triiodo-L-thyronine-beta-D-glucuronoside + H+ + UDP(3-)  (endoplasmic reticulum)
   Genes: HGNC:12530 or HGNC:12531 or HGNC:12535 or HGNC:12536 or HGNC:12537 or HGNC:12538 or HGNC:12539 or HGNC:12541 or HGNC:12544 or HGNC:12545 or HGNC:12546 or HGNC:12547 or HGNC:12553 or HGNC:12554 or HGNC:13479

89. RE0922
   3,3',5-triiodo-L-thyronine + UDP-alpha-D-glucuronate(3-) => 3,5,3-triiodo-L-thyronine-beta-D-glucuronoside + H+ + UDP(3-)  (endoplasmic reticulum)
   Genes: HGNC:12530 or HGNC:12531 or HGNC:12535 or HGNC:12536 or HGNC:12537 or HGNC:12538 or HGNC:12539 or HGNC:12541 or HGNC:12544 or HGNC:12545 or HGNC:12546 or HGNC:12547 or HGNC:12553 or HGNC:12554 or HGNC:13479

90. RE0924
   3,5,3,5-tetraiodothyroacetate + UDP-alpha-D-glucuronate(3-) => 3,5,3,5-tetraiodothyroacetate-beta-D-glucuronoside + H+ + UDP(3-)  (cytosol)
   Genes: HGNC:12530

91. RE0924
   3,5,3,5-tetraiodothyroacetate + UDP-alpha-D-glucuronate(3-) => 3,5,3,5-tetraiodothyroacetate-beta-D-glucuronoside + H+ + UDP(3-)  (endoplasmic reticulum)
   Genes: HGNC:12530 or HGNC:12531 or HGNC:12535 or HGNC:12536 or HGNC:12537 or HGNC:12538 or HGNC:12539 or HGNC:12541 or HGNC:12544 or HGNC:12545 or HGNC:12546 or HGNC:12547 or HGNC:12553 or HGNC:12554 or HGNC:13479

92. RE0925
   3,3,5-triiodothyroacetate + UDP-alpha-D-glucuronate(3-) => 3,3,5-triiodothyroacetate-beta-D-glucuronoside + H+ + UDP(3-)  (cytosol)
   Genes: HGNC:12530

93. RE0925
   3,3,5-triiodothyroacetate + UDP-alpha-D-glucuronate(3-) => 3,3,5-triiodothyroacetate-beta-D-glucuronoside + H+ + UDP(3-)  (endoplasmic reticulum)
   Genes: HGNC:12530 or HGNC:12531 or HGNC:12535 or HGNC:12536 or HGNC:12537 or HGNC:12538 or HGNC:12539 or HGNC:12541 or HGNC:12544 or HGNC:12545 or HGNC:12546 or HGNC:12547 or HGNC:12553 or HGNC:12554 or HGNC:13479

94. RE0927
   3,5,3-triiodothyroacetate + UDP-alpha-D-glucuronate(3-) => 3,5,3-triiodothyroacetate-beta-D-glucuronoside + H+ + UDP(3-)  (cytosol)
   Genes: HGNC:12530

95. RE0927
   3,5,3-triiodothyroacetate + UDP-alpha-D-glucuronate(3-) => 3,5,3-triiodothyroacetate-beta-D-glucuronoside + H+ + UDP(3-)  (endoplasmic reticulum)
   Genes: HGNC:12530 or HGNC:12531 or HGNC:12535 or HGNC:12536 or HGNC:12537 or HGNC:12538 or HGNC:12539 or HGNC:12541 or HGNC:12544 or HGNC:12545 or HGNC:12546 or HGNC:12547 or HGNC:12553 or HGNC:12554 or HGNC:13479

96. RE0928
   3,5-diiodothyroacetate + UDP-alpha-D-glucuronate(3-) => 3,5-diiodothyroacetate-beta-D-glucuronoside + H+ + UDP(3-)  (cytosol)
   Genes: HGNC:12530

97. RE0928
   3,5-diiodothyroacetate + UDP-alpha-D-glucuronate(3-) => 3,5-diiodothyroacetate-beta-D-glucuronoside + H+ + UDP(3-)  (endoplasmic reticulum)
   Genes: HGNC:12530 or HGNC:12531 or HGNC:12535 or HGNC:12536 or HGNC:12537 or HGNC:12538 or HGNC:12539 or HGNC:12541 or HGNC:12544 or HGNC:12545 or HGNC:12546 or HGNC:12547 or HGNC:12553 or HGNC:12554 or HGNC:13479

98. RE1916
   L-dopaquinone + glutathionate(1-) <=> 5-S-glutathionyl-L-DOPA  (peroxisome)
   Genes: HGNC:16906

99. RE2296
   dopamine o-quinone + glutathionate(1-) <=> 5-S-glutathionyl-dopamine  (peroxisome)
   Genes: HGNC:16906

100. RE2522
   adrenochrome + glutathionate(1-) <=> 5-S-glutathionyl-adrenochrome hydroquinone  (peroxisome)
   Genes: HGNC:16906

101. RE2523
   noradrenochrome + glutathionate(1-) <=> 5-S-glutathionyl-noradrenochrome hydroquinone  (peroxisome)
   Genes: HGNC:16906

102. RE2524
   L-dopachromate + glutathionate(1-) <=> 5-S-glutathionyl-dopachrome hydroquinone  (peroxisome)
   Genes: HGNC:16906

103. RE2525
   5,6-dihydroxyindole + glutathionate(1-) <=> 5-S-glutathionyl-aminochrome reduced  (peroxisome)
   Genes: HGNC:16906

104. RE3095
   dopamine o-quinone + 2 H2O => dopaminium(1+) + hydrogen peroxide  (cytosol)
   Genes: HGNC:12015 or HGNC:16753

105. RE3095
   dopamine o-quinone + 2 H2O => dopaminium(1+) + hydrogen peroxide  (lysosome)
   Genes: HGNC:16753 or HGNC:7218

106. RE3095
   dopamine o-quinone + 2 H2O => dopaminium(1+) + hydrogen peroxide  (peroxisome)

107. RE3233
   hordenine + dioxygen => N,N-dimethyldopaminequinone + H2O  (cytosol)

108. RE3233
   hordenine + dioxygen => N,N-dimethyldopaminequinone + H2O  (Golgi apparatus)
   Genes: HGNC:12442

109. RE3233
   hordenine + dioxygen => N,N-dimethyldopaminequinone + H2O  (lysosome)
   Genes: HGNC:12442

110. Iodide:hydrogen-peroxide oxidoreductase 2, EC 1.11.1.8
   3-iodo-L-tyrosine + diiodine => 3,5-diiodo-L-tyrosine + H+ + iodide  (cytosol)
   Genes: HGNC:12015

111. Iodide:hydrogen-peroxide oxidoreductase 3, EC 1.11.1.8
   3,5-diiodo-L-tyrosine + 3-iodo-L-tyrosine + hydrogen peroxide => 2-aminoacrylic acid + 2 H2O + 3,3',5-triiodo-L-thyronine  (cytosol)
   Genes: HGNC:12015

112. Triiodothyronine Sulfotransferase, EC 2.8.2.1
   3'-phosphonato-5'-adenylyl sulfate(4-) + 3,3',5-triiodo-L-thyronine => H+ + adenosine 3',5'-bismonophosphate(4-) + 3,3',5-triiodo-L-thyronine sulfate  (cytosol)
   Genes: HGNC:11453 or HGNC:11455

113. RE0922
   3,3',5-triiodo-L-thyronine + UDP-alpha-D-glucuronate(3-) => 3,5,3-triiodo-L-thyronine-beta-D-glucuronoside + H+ + UDP(3-)  (cytosol)
   Genes: HGNC:12530

114. Iodide:hydrogen-peroxide oxidoreductase 4, EC 1.11.1.8
   2 3,5-diiodo-L-tyrosine + hydrogen peroxide => 2-aminoacrylic acid + 2 H2O + L-thyroxine  (cytosol)
   Genes: HGNC:12015

115. RE0920
   L-thyroxine + UDP-alpha-D-glucuronate(3-) => 3,5,3,5-tetraiodo-L-thyronine-beta-D-glucuronoside + H+ + UDP(3-)  (cytosol)
   Genes: HGNC:12530

116. thyroid peroxidase, EC 1.11.1.8
   hydrogen peroxide + 2 H+ + 2 iodide => 2 H2O + diiodine  (cytosol)
   Genes: HGNC:12015

117. Iodide:hydrogen-peroxide oxidoreductase, EC 1.11.1.8
   diiodine + L-tyrosine => 3-iodo-L-tyrosine + H+ + iodide  (cytosol)
   Genes: HGNC:12015

Genes: HGNC:16354, HGNC:249, HGNC:250, HGNC:251, HGNC:252, HGNC:253, HGNC:255, HGNC:256, HGNC:2228, HGNC:405, HGNC:409, HGNC:410, HGNC:411, HGNC:5147, HGNC:2719, HGNC:6833, HGNC:6834, HGNC:549, HGNC:550, HGNC:80, HGNC:2709, HGNC:21063, HGNC:2689, HGNC:12442, HGNC:11453, HGNC:11454, HGNC:11455, HGNC:3579, HGNC:13273, HGNC:3062, HGNC:4892, HGNC:12015, HGNC:4643, HGNC:9160, HGNC:26309, HGNC:3465, HGNC:11782, HGNC:12450, HGNC:11573, HGNC:4432, HGNC:4433, HGNC:11425, HGNC:14903, HGNC:12530, HGNC:12531, HGNC:12535, HGNC:12536, HGNC:12537, HGNC:12538, HGNC:12539, HGNC:12541, HGNC:12544, HGNC:12545, HGNC:12546, HGNC:12547, HGNC:12553, HGNC:12554, HGNC:13479, HGNC:16906, HGNC:16753, HGNC:7218